# Pyrimidine metabolism - Rhodococcus sp. NJ-530
KEGG pathway rhon00240
Organism: Rhodococcus sp. NJ-530 (Prokaryotes > Bacteria > Actinomycetota > Rhodococcus)
The steps and any description are KEGG's general ones. This genome's genes are matched to them by orthology.
Only part of this genome's gene assignments is listed here.
Class: Metabolism > Nucleotide metabolism

## Reactions
Orotidine 5'-phosphate => UMP. Orotidine 5'-phosphate <=> UMP + CO2 (R00965, EC 4.1.1.23). Catalysed by orotidine-5'-phosphate decarboxylase: pyrF (EHW12_14580).
UDP => dUDP. dUDP + Thioredoxin disulfide + H2O <=> Thioredoxin + UDP (R02018, EC 1.17.4.1). Catalysed by ribonucleoside-diphosphate reductase alpha chain: nrdE (EHW12_11390).
dTMP => dTDP. ATP + dTMP <=> ADP + dTDP (R02094, EC 2.7.4.9). Catalysed by dTMP kinase: EHW12_10725.
UMP => Uridine. UMP + H2O <=> Uridine + Orthophosphate (R00963, EC 3.1.3.5). Catalysed by 5'-nucleotidase: EHW12_01530.
Uridine => UMP. ATP + Uridine <=> ADP + UMP (R00964, EC 2.7.1.48). Catalysed by uridine kinase: EHW12_06735.
Uridine => UMP. UTP + Uridine <=> UDP + UMP (R00967). Catalysed by uridine kinase: EHW12_06735.
Uridine => UMP. GTP + Uridine <=> GDP + UMP (R00968, EC 2.7.1.48). Catalysed by uridine kinase: EHW12_06735.
Uridine => UMP. ITP + Uridine <=> IDP + UMP (R00970). Catalysed by uridine kinase: EHW12_06735.
Uridine => UMP. dGTP + Uridine <=> dGDP + UMP (R01880). Catalysed by uridine kinase: EHW12_06735.
Uridine => UMP. dTTP + Uridine <=> dTDP + UMP (R02097). Catalysed by uridine kinase: EHW12_06735.
Uridine => UMP. dCTP + Uridine <=> dCDP + UMP (R02327). Catalysed by uridine kinase: EHW12_06735.
Uridine => UMP. dUTP + Uridine <=> dUDP + UMP (R02332). Catalysed by uridine kinase: EHW12_06735.
dUMP => dUDP. ATP + dUMP <=> ADP + dUDP (R02098, EC 2.7.4.9). Catalysed by dTMP kinase: EHW12_10725.
dUMP => Deoxyuridine. dUMP + H2O <=> Deoxyuridine + Orthophosphate (R02102, EC 3.1.3.5). Catalysed by 5'-nucleotidase: EHW12_01530.
dTMP => Thymidine. dTMP + H2O <=> Thymidine + Orthophosphate (R01569, EC 3.1.3.5). Catalysed by 5'-nucleotidase: EHW12_01530.
dTTP => dTMP. dTTP + H2O <=> dTMP + Diphosphate (R11323, EC 3.6.1.9). Catalysed by nucleoside triphosphate diphosphatase: EHW12_21340.
UTP => UMP. UTP + H2O <=> UMP + Diphosphate (R00662, EC 3.6.1.9). Catalysed by nucleoside triphosphate diphosphatase: EHW12_21340.
CTP => CMP. CTP + H2O <=> CMP + Diphosphate (R00515, EC 3.6.1.9). Catalysed by nucleoside triphosphate diphosphatase: EHW12_21340.
Cytidine => CMP. ATP + Cytidine <=> ADP + CMP (R00513, EC 2.7.1.48). Catalysed by uridine kinase: EHW12_06735.
CMP => Cytidine. CMP + H2O <=> Cytidine + Orthophosphate (R00511, EC 3.1.3.5). Catalysed by 5'-nucleotidase: EHW12_01530.
Cytidine => CMP. UTP + Cytidine <=> UDP + CMP (R00516). Catalysed by uridine kinase: EHW12_06735.
CDP => dCDP. dCDP + Thioredoxin disulfide + H2O <=> Thioredoxin + CDP (R02024, EC 1.17.4.1). Catalysed by ribonucleoside-diphosphate reductase alpha chain: nrdE.
dCMP => Deoxycytidine. dCMP + H2O <=> Deoxycytidine + Orthophosphate (R01664, EC 3.1.3.5). Catalysed by 5'-nucleotidase: EHW12_01530.
Cytidine => CMP. GTP + Cytidine <=> GDP + CMP (R00517, EC 2.7.1.48). Catalysed by uridine kinase: EHW12_06735.
Cytidine => CMP. dATP + Cytidine <=> dADP + CMP (R01548). Catalysed by uridine kinase: EHW12_06735.
Cytidine => CMP. dGTP + Cytidine <=> dGDP + CMP (R02091). Catalysed by uridine kinase: EHW12_06735.
Cytidine => CMP. dCTP + Cytidine <=> dCDP + CMP (R02371). Catalysed by uridine kinase: EHW12_06735.
Cytidine => CMP. dUTP + Cytidine <=> dUDP + CMP (R02372). Catalysed by uridine kinase: EHW12_06735.

## Modules complete in this genome
Pyrimidine deoxyribonucleotide biosynthesis, UDP => dTTP (M00938)
